PROPANOATE METABOLISM in an organism or community that the file does not name
Subsystem of reduced_model_S39 (LewisLabUCSD/iCHO3K), a genome-scale metabolic model of an organism or community that the file does not name. It holds 6 reactions and 12 genes.

reaction | equation | compartment | EC | gene rule | PMID
3-hydroxypropionate dehydrogenase | nicotinamide adenine dinucleotide + 3-hydroxypropanoate -> proton + nicotinamide adenine dinucleotide - reduced + malonate semialdehyde | mitochondrion | 1.1.1.59 | - | -
methylmalonate-semialdehyde dehydrogenase (malonic semialdehyde), mitochondrial | coenzyme a + nicotinamide adenine dinucleotide + malonate semialdehyde -> acetyl-coa + nicotinamide adenine dinucleotide - reduced + co2 | mitochondrion | 1.2.1, 1.2.1.18, 1.2.1.27 | Aldh6a1 | -
2-Hydroxybutyrate:NAD+ oxidoreductase | nicotinamide adenine dinucleotide + 2 hydroxybutyrate c4h7o3 <-> proton + nicotinamide adenine dinucleotide - reduced + 2-oxobutanoate | cytosol | 1.1.1.27 | Ldha or Ldhb or Uevld or Ldhd or LOC100770821 or LOC100751672 | -
acetate-CoA ligase (ADP-forming) | atp c10h12n5o13p3 + coenzyme a + propionate (n-c3:0) -> phosphate + adp c10h12n5o10p2 + propanoyl-coa | cytosol | 6.2.1.13 | Acss2 | -
Acetoacetate decarboxylation (irreversible), mitochondrial | proton + acetoacetate -> co2 + Acetone | mitochondrion | 4.1.1.4 | - | -
Propanoyl-CoA:FAD 2,3-oxidoreductase, mitochondrial | flavin adenine dinucleotide oxidized + propanoyl-coa -> flavin adenine dinucleotide reduced + acryloyl-coa(4-) | mitochondrion | 1.3.8.7 | Acad8 or Acad9 or Acads or Acadsb | -

Genes: Ldha, Ldhb, Uevld, Ldhd, LOC100770821, LOC100751672, Acss2, Aldh6a1, Acad8, Acad9, Acads, Acadsb